A KEGG organism pathway
Organism: Rhodococcus erythropolis BG43 (Prokaryotes > Bacteria > Actinomycetota > Rhodococcus)
Projected from a reference pathway through KEGG orthologs, so not all of it need apply to this organism.
Only part of this genome's gene assignments is listed here.

[Reaction sequence 1]
Step 1: ADP => dADP. dADP + Thioredoxin disulfide + H2O <=> Thioredoxin + ADP (R02017, EC 1.17.4.1). Catalysed by ribonucleoside-diphosphate reductase alpha chain: XU06_11220; ribonucleoside-diphosphate reductase beta chain: XU06_09620, XU06_11225, XU06_30610, XU06_31075.
Step 2: dADP <=> dATP. ATP + dADP <=> ADP + dATP (R01137, EC 2.7.4.6). Catalysed by nucleoside-diphosphate kinase: XU06_17735.
Step 3: New starting compound: GDP => dGDP. dGDP + Thioredoxin disulfide + H2O <=> GDP + Thioredoxin (R02019, EC 1.17.4.1). Catalysed by ribonucleoside-diphosphate reductase alpha chain: XU06_11220; ribonucleoside-diphosphate reductase beta chain: XU06_09620, XU06_11225, XU06_30610, XU06_31075.
Step 4: dGDP <=> dGTP. ATP + dGDP <=> ADP + dGTP (R01857, EC 2.7.4.6). Catalysed by nucleoside-diphosphate kinase: XU06_17735.
Step 5: New starting compound: CDP => dCDP. dCDP + Thioredoxin disulfide + H2O <=> Thioredoxin + CDP (R02024, EC 1.17.4.1). Catalysed by ribonucleoside-diphosphate reductase alpha chain: XU06_11220; ribonucleoside-diphosphate reductase beta chain: XU06_09620, XU06_11225, XU06_30610, XU06_31075.
Step 6: dCDP <=> dCTP. ATP + dCDP <=> ADP + dCTP (R02326, EC 2.7.4.6). Catalysed by nucleoside-diphosphate kinase: XU06_17735.
Step 7: New starting compound: UDP <=> dUDP. dUDP + Thioredoxin disulfide + H2O <=> Thioredoxin + UDP (R02018, EC 1.17.4.1). Catalysed by ribonucleoside-diphosphate reductase alpha chain: XU06_11220; ribonucleoside-diphosphate reductase beta chain: XU06_09620, XU06_11225, XU06_30610, XU06_31075.
Step 8: dUDP <=> dUTP. ATP + dUDP <=> ADP + dUTP (R02331, EC 2.7.4.6). Catalysed by nucleoside-diphosphate kinase: XU06_17735.

[Reaction sequence 2]
Step 1: UDP <=> dUDP. Reaction R02018 (XU06_11220, XU06_09620, XU06_11225, XU06_30610, XU06_31075), as in step 7 of reaction sequence 1.
Step 2: dUDP <=> dUTP. Reaction R02331 (XU06_17735), as in step 8 of reaction sequence 1.
Step 3: dUTP => dUMP. dUTP + H2O <=> dUMP + Diphosphate (R02100, EC 3.6.1.23). Catalysed by dUTP diphosphatase: XU06_13215.
Step 4: dUMP => dTMP. dUMP + 5,10-Methylenetetrahydrofolate <=> Dihydrofolate + dTMP (R02101, EC 2.1.1.45). Catalysed by thymidylate synthase: XU06_21125. Alternatively: 5,10-Methylenetetrahydrofolate + dUMP + NADPH + H+ <=> Tetrahydrofolate + dTMP + NADP+ (R06613, EC 2.1.1.148). Catalysed by thymidylate synthase (FAD): thyX (XU06_12755).
Step 5: dTMP => dTDP. ATP + dTMP <=> ADP + dTDP (R02094, EC 2.7.4.9). Catalysed by dTMP kinase: XU06_10580.
Step 6: dTDP <=> dTTP. ATP + dTDP <=> ADP + dTTP (R02093, EC 2.7.4.6). Catalysed by nucleoside-diphosphate kinase: XU06_17735.

[Reaction sequence 3]
Step 1: IMP => Xanthosine 5'-phosphate. IMP + NAD+ + H2O <=> Xanthosine 5'-phosphate + NADH + H+ (R01130, EC 1.1.1.205). Catalysed by IMP dehydrogenase: XU06_09490, XU06_09495.
Step 2: Xanthosine 5'-phosphate => GMP. ATP + Xanthosine 5'-phosphate + Ammonia <=> AMP + Diphosphate + GMP (R01230, EC 6.3.5.2). Catalysed by GMP synthase (glutamine-hydrolysing): XU06_09515. Alternatively: ATP + Xanthosine 5'-phosphate + L-Glutamine + H2O <=> AMP + Diphosphate + GMP + L-Glutamate (R01231, EC 6.3.5.2). Catalysed by GMP synthase (glutamine-hydrolysing): XU06_09515.
Step 3: GMP <=> GDP. ATP + GMP <=> ADP + GDP (R00332, EC 2.7.4.8). Catalysed by guanylate kinase: XU06_13975.
Step 4: GDP <=> GTP. ATP + GDP <=> ADP + GTP (R00330, EC 2.7.4.6). Catalysed by nucleoside-diphosphate kinase: XU06_17735.

[Reaction sequence 4]
Step 1: UMP <=> UDP. ATP + UMP <=> ADP + UDP (R00158, EC 2.7.4.22). Catalysed by uridylate kinase: pyrH (XU06_11845).
Step 2: UDP <=> UTP. ATP + UDP <=> ADP + UTP (R00156, EC 2.7.4.6). Catalysed by nucleoside-diphosphate kinase: XU06_17735.
Step 3: UTP => CTP. ATP + UTP + Ammonia <=> ADP + Orthophosphate + CTP (R00571, EC 6.3.4.2). Catalysed by CTP synthase: XU06_15255. Alternatively: ATP + UTP + L-Glutamine + H2O <=> ADP + Orthophosphate + CTP + L-Glutamate (R00573, EC 6.3.4.2). Catalysed by CTP synthase: XU06_15255.
Step 4: CTP <=> CDP. ATP + CDP <=> ADP + CTP (R00570, EC 2.7.4.6). Catalysed by nucleoside-diphosphate kinase: XU06_17735.

[Reaction sequence 5]
Step 1: IMP => N6-(1,2-Dicarboxyethyl)-AMP. GTP + IMP + L-Aspartate <=> GDP + Orthophosphate + N6-(1,2-Dicarboxyethyl)-AMP (R01135, EC 6.3.4.4). Catalysed by adenylosuccinate synthase: XU06_07000, XU06_24410.
Step 2: N6-(1,2-Dicarboxyethyl)-AMP => AMP. N6-(1,2-Dicarboxyethyl)-AMP <=> Fumarate + AMP (R01083, EC 4.3.2.2). Catalysed by adenylosuccinate lyase: XU06_04860.
Step 3: AMP <=> ADP. ATP + AMP <=> 2 ADP (R00127, EC 2.7.4.3). Catalysed by adenylate kinase: XU06_09240.
Step 4: ADP <=> ATP. ATP + NDP <=> ADP + Nucleoside triphosphate (R00331, EC 2.7.4.6). Catalysed by nucleoside-diphosphate kinase: XU06_17735.

[Reaction sequence 6 (genes listed for only part of it)]
Step 1: AMP => IMP. Reaction R00181.
Step 2: IMP => Inosine. IMP + H2O <=> Inosine + Orthophosphate (R01126, EC 3.1.3.5). Catalysed by 5'-nucleotidase: XU06_01535, XU06_07005, XU06_29960; 5'-nucleotidase: XU06_07115.
Step 3: From the substrate of step 1: AMP => Adenosine. AMP + H2O <=> Adenosine + Orthophosphate (R00183, EC 3.1.3.5). Catalysed by 5'-nucleotidase: XU06_01535, XU06_07005, XU06_29960; 5'-nucleotidase: XU06_07115.
Step 4: Adenosine => Inosine. Adenosine + H2O <=> Inosine + Ammonia (R01560, EC 3.5.4.4). Catalysed by adenosine deaminase: XU06_10080; purine-nucleoside/S-methyl-5'-thioadenosine phosphorylase / adenosine deaminase: XU06_16475.
Step 5: Inosine <=> Hypoxanthine. Inosine + Orthophosphate <=> Hypoxanthine + alpha-D-Ribose 1-phosphate (R01863, EC 2.4.2.1). Catalysed by purine-nucleoside phosphorylase: XU06_10120; purine-nucleoside/S-methyl-5'-thioadenosine phosphorylase / adenosine deaminase: XU06_16475.
Step 6: Hypoxanthine => Xanthine. Reaction R01768 or R01769.
Step 7: Xanthine => Urate. Reaction R02103 or R02107.

[Reaction sequence 7 (genes listed for only part of it)]
Step 1: GMP => Guanosine. GMP + H2O <=> Guanosine + Orthophosphate (R01227, EC 3.1.3.5). Catalysed by 5'-nucleotidase: XU06_01535, XU06_07005, XU06_29960; 5'-nucleotidase: XU06_07115.
Step 2: Guanosine <=> Guanine. Guanosine + Orthophosphate <=> Guanine + alpha-D-Ribose 1-phosphate (R02147, EC 2.4.2.1). Catalysed by purine-nucleoside phosphorylase: XU06_10120; purine-nucleoside/S-methyl-5'-thioadenosine phosphorylase / adenosine deaminase: XU06_16475.
Step 3: Guanine => Xanthine. Guanine + H2O <=> Xanthine + Ammonia (R01676, EC 3.5.4.3). Catalysed by guanine deaminase: XU06_19795.
Step 4: Xanthine => Urate. Reaction R02103 or R02107.

[Further reactions]
  Adenine <=> AMP. AMP + Diphosphate <=> Adenine + 5-Phospho-alpha-D-ribose 1-diphosphate (R00190, EC 2.4.2.7). Catalysed by adenine phosphoribosyltransferase: XU06_13585.
  Adenine => Hypoxanthine. Adenine + H2O <=> Hypoxanthine + Ammonia (R01244, EC 3.5.4.2). Catalysed by adenine deaminase: XU06_19330.
  Hypoxanthine => IMP. IMP + Diphosphate <=> Hypoxanthine + 5-Phospho-alpha-D-ribose 1-diphosphate (R01132, EC 2.4.2.8). Catalysed by hypoxanthine phosphoribosyltransferase: XU06_03220.
  GMP => IMP. IMP + Ammonia + NADP+ <=> GMP + NADPH + H+ (R01134, EC 1.7.1.7). Catalysed by GMP reductase: XU06_14425.
  dGTP => Deoxyguanosine. dGTP + H2O <=> Deoxyguanosine + Triphosphate (R01856, EC 3.1.5.1). Catalysed by dGTPase: XU06_17260.
  dGMP => Deoxyguanosine. dGMP + H2O <=> Deoxyguanosine + Orthophosphate (R01968, EC 3.1.3.5). Catalysed by 5'-nucleotidase: XU06_01535, XU06_07005, XU06_29960; 5'-nucleotidase: XU06_07115.
  Deoxyguanosine <=> Guanine. Deoxyguanosine + Orthophosphate <=> Guanine + 2-Deoxy-D-ribose 1-phosphate (R01969, EC 2.4.2.1). Catalysed by purine-nucleoside phosphorylase: XU06_10120.
  Guanine => GMP. GMP + Diphosphate <=> Guanine + 5-Phospho-alpha-D-ribose 1-diphosphate (R01229, EC 2.4.2.8). Catalysed by hypoxanthine phosphoribosyltransferase: XU06_03220.
  dGMP <=> dGDP. ATP + dGMP <=> ADP + dGDP (R02090, EC 2.7.4.8). Catalysed by guanylate kinase: XU06_13975.
  Cytosine => Uracil. Cytosine + H2O <=> Uracil + Ammonia (R00974, EC 3.5.4.1). Catalysed by cytosine/creatinine deaminase: XU06_25540.
  Uracil => UMP. UMP + Diphosphate <=> Uracil + 5-Phospho-alpha-D-ribose 1-diphosphate (R00966, EC 2.4.2.9). Catalysed by uracil phosphoribosyltransferase: XU06_10110, XU06_28645; pyrimidine operon attenuation protein / uracil phosphoribosyltransferase: XU06_13930.
  UMP => Uridine. UMP + H2O <=> Uridine + Orthophosphate (R00963, EC 3.1.3.5). Catalysed by 5'-nucleotidase: XU06_01535, XU06_07005, XU06_29960; 5'-nucleotidase: XU06_07115.
  Uridine => UMP. ATP + Uridine <=> ADP + UMP (R00964, EC 2.7.1.48). Catalysed by uridine kinase: XU06_06705.
  Uridine => UMP. GTP + Uridine <=> GDP + UMP (R00968, EC 2.7.1.48). Catalysed by uridine kinase: XU06_06705.
  CMP => Cytidine. CMP + H2O <=> Cytidine + Orthophosphate (R00511, EC 3.1.3.5). Catalysed by 5'-nucleotidase: XU06_01535, XU06_07005, XU06_29960; 5'-nucleotidase: XU06_07115.
  Cytidine => CMP. ATP + Cytidine <=> ADP + CMP (R00513, EC 2.7.1.48). Catalysed by uridine kinase: XU06_06705.
  CMP <=> CDP. ATP + CMP <=> ADP + CDP (R00512, EC 2.7.4.25). Catalysed by CMP/dCMP kinase: XU06_15220.
  Cytidine => CMP. GTP + Cytidine <=> GDP + CMP (R00517, EC 2.7.1.48). Catalysed by uridine kinase: XU06_06705.
  Cytidine => Uridine. Cytidine + H2O <=> Uridine + Ammonia (R01878, EC 3.5.4.5). Catalysed by cytidine deaminase: XU06_10070.
  dUMP => dUDP. ATP + dUMP <=> ADP + dUDP (R02098, EC 2.7.4.9). Catalysed by dTMP kinase: XU06_10580.
  dUMP => Deoxyuridine. dUMP + H2O <=> Deoxyuridine + Orthophosphate (R02102, EC 3.1.3.5). Catalysed by 5'-nucleotidase: XU06_01535, XU06_07005, XU06_29960; 5'-nucleotidase: XU06_07115.
  dCMP => Deoxycytidine. dCMP + H2O <=> Deoxycytidine + Orthophosphate (R01664, EC 3.1.3.5). Catalysed by 5'-nucleotidase: XU06_01535, XU06_07005, XU06_29960; 5'-nucleotidase: XU06_07115.
  dCMP <=> dCDP. ATP + dCMP <=> ADP + dCDP (R01665, EC 2.7.4.25). Catalysed by CMP/dCMP kinase: XU06_15220.
  Deoxycytidine => Deoxyuridine. Deoxycytidine + H2O <=> Deoxyuridine + Ammonia (R02485, EC 3.5.4.5). Catalysed by cytidine deaminase: XU06_10070.
  dCTP => dUTP. dCTP + H2O <=> dUTP + Ammonia (R02325, EC 3.5.4.13). Catalysed by dCTP deaminase: XU06_06120.
  dTMP => Thymidine. dTMP + H2O <=> Thymidine + Orthophosphate (R01569, EC 3.1.3.5). Catalysed by 5'-nucleotidase: XU06_01535, XU06_07005, XU06_29960; 5'-nucleotidase: XU06_07115.
  Thymidine <=> Thymine. Thymidine + Orthophosphate <=> Thymine + 2-Deoxy-D-ribose 1-phosphate (R01570, EC 2.4.2.4). Catalysed by thymidine phosphorylase: XU06_10075.
  dTTP => dTMP. dTTP + H2O <=> dTMP + Diphosphate (R11323, EC 3.6.1.9, 3.6.1.-). Catalysed by nucleoside triphosphate diphosphatase: XU06_20300; nucleoside triphosphate pyrophosphatase: XU06_10390.
  Inosine => Hypoxanthine. Inosine + H2O <=> Hypoxanthine + D-Ribose (R01770, EC 3.2.2.1). Catalysed by purine nucleosidase: XU06_14395.
  Adenosine <=> AMP. ATP + Adenosine <=> ADP + AMP (R00185, EC 2.7.1.20). Catalysed by adenosine kinase: XU06_16745.
  Adenosine => Adenine. Adenosine + H2O <=> Adenine + D-Ribose (R01245, EC 3.2.2.1). Catalysed by purine nucleosidase: XU06_14395.
  Adenosine <=> Adenine. Adenosine + Orthophosphate <=> Adenine + alpha-D-Ribose 1-phosphate (R01561, EC 2.4.2.1). Catalysed by purine-nucleoside phosphorylase: XU06_10120; purine-nucleoside/S-methyl-5'-thioadenosine phosphorylase / adenosine deaminase: XU06_16475.
  Xanthine => Xanthosine 5'-phosphate. Xanthosine 5'-phosphate + Diphosphate <=> Xanthine + 5-Phospho-alpha-D-ribose 1-diphosphate (R02142, EC 2.4.2.8). Catalysed by hypoxanthine phosphoribosyltransferase: XU06_03220.
  Xanthosine 5'-phosphate => Xanthosine. Xanthosine 5'-phosphate + H2O <=> Xanthosine + Orthophosphate (R02719, EC 3.1.3.5). Catalysed by 5'-nucleotidase: XU06_01535, XU06_07005, XU06_29960; 5'-nucleotidase: XU06_07115.
  Xanthosine => Xanthine. Xanthosine + H2O <=> Xanthine + D-Ribose (R02143, EC 3.2.2.1). Catalysed by purine nucleosidase: XU06_14395.
  Xanthosine <=> Xanthine. Xanthosine + Orthophosphate <=> Xanthine + alpha-D-Ribose 1-phosphate (R02297, EC 2.4.2.1). Catalysed by purine-nucleoside phosphorylase: XU06_10120.
  ATP => AMP. ATP + H2O <=> AMP + Diphosphate (R00087, EC 3.6.1.9). Catalysed by nucleoside triphosphate diphosphatase: XU06_20300.
  GTP => GMP. GTP + H2O <=> GMP + Diphosphate (R00426, EC 3.6.1.9). Catalysed by nucleoside triphosphate diphosphatase: XU06_20300.
  UTP => UMP. UTP + H2O <=> UMP + Diphosphate (R00662, EC 3.6.1.9, 3.6.1.-). Catalysed by nucleoside triphosphate diphosphatase: XU06_20300; nucleoside triphosphate pyrophosphatase: XU06_10390.
  CTP => CMP. CTP + H2O <=> CMP + Diphosphate (R00515, EC 3.6.1.9, 3.6.1.-). Catalysed by nucleoside triphosphate diphosphatase: XU06_20300; nucleoside triphosphate pyrophosphatase: XU06_10390.
  Guanosine => Guanine. Guanosine + H2O <=> Guanine + D-Ribose (R01677, EC 3.2.2.1). Catalysed by purine nucleosidase: XU06_14395.
  XTP => Xanthosine 5'-phosphate. XTP + H2O <=> Xanthosine 5'-phosphate + Diphosphate (R02720, EC 3.6.1.66). Catalysed by XTP/dITP diphosphohydrolase: XU06_18160.
  dIDP <=> dITP. ATP + dIDP <=> ADP + dITP (R03530, EC 2.7.4.6). Catalysed by nucleoside-diphosphate kinase: XU06_17735.
  dITP => 2'-Deoxyinosine 5'-phosphate. dITP + H2O <=> 2'-Deoxyinosine 5'-phosphate + Diphosphate (R03531, EC 3.6.1.66). Catalysed by XTP/dITP diphosphohydrolase: XU06_18160.
  2'-Deoxyinosine 5'-phosphate => Deoxyinosine. 2'-Deoxyinosine 5'-phosphate + H2O <=> Deoxyinosine + Orthophosphate (R12958, EC 3.1.3.5). Catalysed by 5'-nucleotidase: XU06_01535, XU06_07005, XU06_29960; 5'-nucleotidase: XU06_07115.
  Deoxyinosine <=> Hypoxanthine. Deoxyinosine + Orthophosphate <=> Hypoxanthine + 2-Deoxy-D-ribose 1-phosphate (R02748, EC 2.4.2.1). Catalysed by purine-nucleoside phosphorylase: XU06_10120.
  IDP <=> ITP. ATP + IDP <=> ADP + ITP (R00722, EC 2.7.4.6). Catalysed by nucleoside-diphosphate kinase: XU06_17735.
  dAMP <=> dADP. ATP + dAMP <=> ADP + dADP (R01547, EC 2.7.4.3). Catalysed by adenylate kinase: XU06_09240.
  dAMP => Deoxyadenosine. dAMP + H2O <=> Deoxyadenosine + Orthophosphate (R02088, EC 3.1.3.5). Catalysed by 5'-nucleotidase: XU06_01535, XU06_07005, XU06_29960; 5'-nucleotidase: XU06_07115.
  Deoxyadenosine => Deoxyinosine. Deoxyadenosine + H2O <=> Deoxyinosine + Ammonia (R02556, EC 3.5.4.4). Catalysed by adenosine deaminase: XU06_10080.
  Deoxyadenosine <=> Adenine. Deoxyadenosine + Orthophosphate <=> Adenine + 2-Deoxy-D-ribose 1-phosphate (R02557, EC 2.4.2.1). Catalysed by purine-nucleoside phosphorylase: XU06_10120.

Name of this pathway: Nucleotide metabolism - Rhodococcus erythropolis BG43
KEGG pathway reb01232
Class: Pathway map

[Modules complete in this genome]
  Adenine ribonucleotide biosynthesis, IMP => ADP,ATP (M00049)
  Guanine ribonucleotide biosynthesis, IMP => GDP,GTP (M00050)
  Pyrimidine ribonucleotide biosynthesis, UMP => UDP/UTP,CDP/CTP (M00052)
  Deoxyribonucleotide biosynthesis, ADP/GDP/CDP/UDP => dATP/dGTP/dCTP/dUTP (M00053)
  Pyrimidine deoxyribonucleotide biosynthesis, UDP => dTTP (M00938)
